Gut microbiome atlas model msp_1144c: Glutathione metabolism
Organism: Bacteroidales bacterium M7 (metagenomic species pangenome msp_1144c)
4 reactions.
The model file names no subsystems; reactions are grouped by the subsystem or pathway that their identifiers have in BiGG, VMH, KEGG or MetaCyc, so a group may be only a fragment of its pathway.

1. glutathione hydralase (periplasmic) (rxn00350), EC 2.3.2.2, 3.4.11.4
   H2O + GSH <=> L-Glutamate + Cys-Gly  (cytosol)

2. membrane alanyl aminopeptidase (rxn00650), EC 3.4.11.2, 3.4.11.1, 3.4.11.23, 3.4.13.3
   H2O + Cys-Gly <=> Glycine + L-Cysteine  (cytosol)

3. 2'-deoxyribonucleoside-diphosphate:tryparedoxin-disulfide (rxn12053), EC 1.17.4.1
   H2O + 2'-Deoxyribonucleoside diphosphate + Tryparedoxin disulfide => 2 H+ + Ribonucleoside diphosphate + Tryparedoxin  (cytosol)

4. 2'-deoxyribonucleoside-diphosphate:trypanothione-disulfide (rxn12054), EC 1.17.4.1
   TSH + Ribonucleoside diphosphate => H2O + TSST + 2'-Deoxyribonucleoside diphosphate  (cytosol)